Vitamin B6 metabolism in Acinetobacter baumannii NIPH 1734
Subsystem of AGORA2 Acinetobacter baumannii NIPH 1734, a genome-scale metabolic model of Acinetobacter baumannii NIPH 1734, version 2.01. It holds 10 reactions and 9 genes.

reaction | equation | compartment | EC | gene rule | PMID
E4PD: Erythrose 4-phosphate dehydrogenase | D-Erythrose 4-phosphate + H2O + NAD+ <=> 4-Phospho-D-erythronate + 2 H+ + NADH | cytosol | 1.2.1.72 | 1217644.3.2475.peg | -
PERD: Erythronate 4-phosphate (4per) dehydrogenase | 4-Phospho-D-erythronate + NAD+ <=> H+ + NADH + 2-Oxo-3-hydroxy-4-phosphobutanoate | cytosol | 1.1.1.290 | 1217644.3.1740_4.peg or 1217644.3.836_3.peg | -
OHPBAT: O-Phospho-4-hydroxy-L-threonine:2-oxoglutarate aminotransferase | L-glutamate + 2-Oxo-3-hydroxy-4-phosphobutanoate <=> 2-Oxoglutarate + O-Phospho-4-hydroxy-L-threonine | cytosol | 2.6.1.52 | 1217644.3.859.peg | -
4HTHRS: 4-Hydroxy-L-threonine synthase | H2O + O-Phospho-4-hydroxy-L-threonine => 4-Hydroxy-L-threonine + phosphate | cytosol | 4.2.3.1 | F976_RS21340 | -
PHTHRDH: NAD-dependent threonine 4-phosphate dehydrogenase | NAD+ + O-Phospho-4-hydroxy-L-threonine <=> 2-Amino-3-oxo-4-phosphonooxybutyrate + H+ + NADH | cytosol | 1.1.1.262 | 1217644.3.523_6.peg | -
PDX5PSYN: pyridoxine 5-phosphate synthase | 3-Amino-2-oxopropyl phosphate + 1-deoxy-D-xylulose 5-phosphate => 2 H2O + H+ + Pyridoxine 5-phosphate + phosphate | cytosol | 2.6.99.2 | 1217644.3.928.peg | -
PDX5PO: Pyridoxine 5-Phosphate Oxidase | O2 + Pyridoxine 5-phosphate => Hydrogen peroxide + Pyridoxal 5-phosphate | cytosol | 1.4.3.5 | 1217644.3.207.peg | -
PDX5PO2: pyridoxine 5-phosphate oxidase (anaerboic | NAD+ + Pyridoxine 5-phosphate => H+ + NADH + Pyridoxal 5-phosphate | cytosol | 1.4.3.5 | - | -
PLPS: Pyridoxine biosynthesis glutamine amidotransferase | Glyceraldehyde 3-phosphate + L-glutamine + D-ribulose 5-phosphate(2-) => L-glutamate + 3 H2O + H+ + phosphate + Pyridoxal 5-phosphate | cytosol | 2.4.2.- | - | -
PYAM5POr: Pyridoxamine 5-Phosphate Oxidase | H2O + O2 + Pyridoxamine 5-phosphate => Hydrogen peroxide + Ammonium + Pyridoxal 5-phosphate | cytosol | 1.4.3.5 | F976_RS05315 | -

Genes: F976_RS21340, 1217644.3.2475.peg, 1217644.3.859.peg, 1217644.3.207.peg, 1217644.3.928.peg, 1217644.3.1740_4.peg, 1217644.3.836_3.peg, 1217644.3.523_6.peg, F976_RS05315